A KEGG organism pathway
Organism: Candidatus Blochmanniella camponoti (Prokaryotes > Bacteria > Enterobacteria > Blochmanniella)
Genes are placed on KEGG's reference pathway by orthology. The organism may not use every step.

Reaction sequence 1 (genes listed for only part of it)
1) Sulfate => Adenylyl sulfate. ATP + Sulfate <=> Diphosphate + Adenylyl sulfate (R00529, EC 2.7.7.4). Catalysed by sulfate adenylyltransferase subunit 1: cysN (M9394_02425); sulfate adenylyltransferase subunit 2: cysD (M9394_02420).
2) Adenylyl sulfate => 3'-Phosphoadenylyl sulfate. ATP + Adenylyl sulfate <=> ADP + 3'-Phosphoadenylyl sulfate (R00509, EC 2.7.1.25). Catalysed by adenylylsulfate kinase: cysC (M9394_02430).
3) 3'-Phosphoadenylyl sulfate => Sulfite. Reaction R02021. No gene is listed for this step.
4) Sulfite => Hydrogen sulfide. Hydrogen sulfide + 3 NADP+ + 3 H2O <=> Sulfite + 3 NADPH + 3 H+ (R00858, EC 1.8.1.2). Catalysed by sulfite reductase (NADPH) flavoprotein alpha-component: cysJ (M9394_02400); sulfite reductase (NADPH) hemoprotein beta-component: cysI (M9394_02405).

Further reactions
- Hydrogen sulfide => L-Cysteine. O-Acetyl-L-serine + Hydrogen sulfide <=> L-Cysteine + Acetate (R00897, EC 2.5.1.47). Catalysed by cysteine synthase: cysK (M9394_00900).

Name of this pathway: Sulfur cycle - Candidatus Blochmanniella camponoti
KEGG pathway bhb01320
Class: Pathway map

Sulfur is one of the six most common chemical elements CHNOPS that constitute living organisms. This map shows a biogeochemical cycle of sulfur compounds and how different microorganisms are responsible for chemical transformations under different environments including atmospheric, hydrospheric and lithospheric environments. Details of chemical reactions and responsible enzymes are shown in map00920 for Sulfur metabolism. Here chemical transformations are represented by KEGG modules, including sulfur reduction from elemental sulfur to hydrogen sulfide by sulfur-reducing bacteria and archaea, sulfide oxidation from hydrogen sulfide to elemental sulfur by sulfur-oxidizing phototrophs, sulfur oxidataion from thiosulfate to sulfate by sulfur-oxidizing chemotrophs, dissimilatory sulfate reduction by sulfate-reducing bacteria and archaea, and assimilatory sulfate reduction by both prokaryotes and eukaryotes excluding animals.

Modules complete in this genome
- Cysteine biosynthesis, serine => cysteine (M00021)
- Assimilatory sulfate reduction, sulfate => H2S (M00176)
